AGORA2 Escherichia coli KTE213: Exchange/demand reaction
Organism: Escherichia coli KTE213
580 reactions and 111 genes.

1. Demand for ATP, Cytosolic
   ATP + Water → ADP + proton + hydrogenphosphate  (cytosol)

2. DNA replication
   → DNA replication  (cytosol)
   Genes: A171_RS22930 and unknown gene and A171_RS04705 and A171_RS05340 and A171_RS13460 and A171_RS01850 and (A171_RS06515 or WP_001545035.1) and unknown gene and A171_RS10105 and (A171_RS09875 or WP_000918827.1) and A171_RS06505 and unknown genes and (WP_001309471.1 or A171_RS19245) and A171_RS10040 and A171_RS00485 and unknown genes and A171_RS20005 and (WP_001281242.1 or A171_RS14560) and A171_RS05935 and (A171_RS06500 or WP_000059111.1) and unknown gene

3. Protein biosynthesis
   → Protein biosynthesis  (cytosol)
   Genes: A171_RS12715 and A171_RS05105 and (WP_000004443.1 or A171_RS08855) and A171_RS15150 and A171_RS03715 and A171_RS08820 and A171_RS17835 and A171_RS09105 and unknown gene and A171_RS05095 and A171_RS03980 and A171_RS12060 and A171_RS11655 and A171_RS07480 and unknown gene and A171_RS02620 and A171_RS06495 and A171_RS21040 and A171_RS00200 and A171_RS22920 and A171_RS17435 and (A171_RS01325 or A171_RS05335) and A171_RS08650 and A171_RS16685 and unknown gene and A171_RS17420 and A171_RS08705 and A171_RS08695 and A171_RS07485 and A171_RS03995 and A171_RS08765 and A171_RS08710 and A171_RS17425 and A171_RS08805 and (A171_RS04345 or A171_RS10885) and A171_RS08730 and A171_RS08655 and A171_RS08775 and A171_RS08800 and A171_RS01925 and A171_RS08770 and unknown gene and A171_RS08810 and A171_RS08720 and A171_RS08745 and A171_RS08750 and A171_RS08740 and A171_RS09300 and A171_RS13495 and A171_RS09110 and A171_RS09880 and A171_RS07105 and A171_RS09295 and A171_RS08700 and A171_RS08715 and (A171_RS08795 or A171_RS01330) and A171_RS17430 and A171_RS08690 and A171_RS08725 and A171_RS02610 and A171_RS17440 and A171_RS08470 and A171_RS08760 and A171_RS05100 and A171_RS12045 and A171_RS08780 and A171_RS08785 and A171_RS08755 and A171_RS08735 and A171_RS03985 and A171_RS09405 and A171_RS01830 and A171_RS20055 and A171_RS08685 and A171_RS21215 and A171_RS16635 and A171_RS07100

4. RNA transcription
   → RNA transcription  (cytosol)
   Genes: A171_RS05090 and (WP_000437371.1 or A171_RS09870) and A171_RS09925 and A171_RS14100 and A171_RS08815 and A171_RS12055 and (A171_RS06490 or WP_000239730.1) and (A171_RS09385 or WP_001031055.1) and A171_RS05085 and unknown genes and A171_RS12450 and unknown gene

Boundary reactions, cytosol, leaves the system: 4-Hydroxy-benzyl alcohol; 5-deoxyribose; 5-Methylthio-D-ribose; S-Adenosyl-4-methylthio-2-oxobutanoate; glycolaldehyde; Hydroquinone; Sodium; Biotin; 5-Deoxyadenosine; glycine betaine; KDO(2)-lipid IV(A) with laurate; [ThiS protein].

Boundary reactions, cytosol, both ways: 4,5-dihydroxy-2,3-pentanedione; Produced biomass; 5,6-Dimethylbenzimidazole; Sulfur; Thiocarboxy-[ThiS protein].

Boundary reactions, extracellular space, both ways: 1,5-Diaminopentane; 1-hydroxy S-ibuprofen; 1-hydroxy S-ibuprofen-glucuronide; 1-OH-midazolam-glucuronide; 1-OH-midazolam; 2-Dehydro-3-deoxy-D-gluconate; 2-Demethylmenaquinone 8; 2-hydroxy-atorvastatin-acid / ortho-hydroxy-atorvastatin acid; 2-hydroxy-atorvastatin-acyl-glucuronide; 2-hydroxy-atorvastatin-lactone / ortho-hydroxy-atorvastatin lactone; 2-hydroxy-atorvastatin-lactone-glucuronide; 2-hydroxy-S-ibuprofen; 2-hydroxy S-ibuprofen-glucuronide; 2-Oxobutanoate; 2-Hydroxycarbamazepine; 2-Hydroxy Carbamazepine Glucuronide; 2-Hydroxymetronidazole; 2-Hydroxymetronidazole Glucuronide; L-dopa; 3-hydroxy S-ibuprofen; 3-hydroxy S-ibuprofen-glucuronide; 3-methoxy-acetaminophen; 3-Hydroxycarbamazepine; 3-Hydroxy Carbamazepine Glucuronide; 3-Hydroxydesloratadine; 3-Hydroxydesloratadine Glucuronide; 3-Hydroxy N-Desethylamiodarone (3-Hydroxy_MDEA) (M8); 3-Hydroxy N-Desethylamiodarone Glucuronide (3-Hydroxy_MDEA_Glc) (M15); 3-Hydroxymorphinan; 3-Hydroxymorphinan O-Glucuronide; 4-Aminobutanoate; 4-Aminobenzoate; 4-Dehydroxytempol; 4-Dehydroxytempol 1-O-Glucuronide; 4-OH-midazolam-glucuronide; 4-Hydroxydiclofenac; 4-Hydroxydiclofenac Glucuronide; 4-Hydroxybenzyl Ketoprofen; 4-Hydroxybenzyl Ketoprofen Glucuronide; 4-Hydroxy Levamisole (M1); 4-Hydroxy Levamisole Glucuronide; 4-Hydroxymethamphetamine; 4-Hydroxymethamphetamine Glucuronide; 4-Hydroxypropanolol; 4-Hydroxypropranolol Glucuronide; 4-Hydroxytriazolam; 4-Hydroxy Triazolam Glucuronide; 4-Hydroxyvoriconazole; 4-Hydroxyvoriconazole Glucuronide; 4-OH-midazolam; 5-Aminosalicylic Acid (Mesalamine); 5-Fluorouracil; 5-Methyltetrahydrofolate; 5-Hydroxy-Sulfapyridine; 5-Hydroxy-Sulfapyridine-O-Glucuronide; 5-hydroxy-fluvastatin; 5-hydroxy-fluvastatin-glucuronide; 6-beta-OH-gliclazide; 6-beta-OH-gliclazide-glucuronide; 6-hydroxy-fluvastatin; 6-hydroxy-fluvastatin-glucuronide; 7-Aminoclonazepam; 7-beta-OH-gliclazide; 7-beta-OH-gliclazide-glucuronide; 7-Dehydrochenodeoxycholate; 3alpha,12alpha-Dihydroxy-7-oxo-5beta-cholanate; 7-hydroxy-Efavirenz; 7-hydroxy-Efavirenz Glucuronide; 8,14-Dihydroxyefavirenz; 8,14-Dihydroxyefavirenz Glucuronide; 8-hydroxy-Efavirenz; 8-hydroxy-Efavirenz Glucuronide; chenodeoxycholate; L-cysteate(1-); N-Hydroxylated Phenacetin; N-Hydroxylated Phenacetin Glucuronide; R-6-Hydroxywarfarin; R-6-Hydroxywarfarin Glucuronate; R-7-Hydroxywarfarin; R-7-Hydroxy Warfarin Glucuronate; R-8-Hydroxywarfarin; R-8-Hydroxywarfarin Glucuronate; S-4-Hydroxywarfarin; S-4-Hydroxywarfarin Glucuronate; S-6-Hydroxywarfarin; S-6-Hydroxywarfarin Glucuronate; Acetate; N-Acetyl-5-Aminosalicylic Acid; Acetyl 4-Aminobenzoylglycine; Acetyl 4-Aminobenzoylglycine Glucuronide; Acetoacetate; Acetaldehyde; N-acetyl-D-glucosamine; N-Acetylisoniazid; acetaminophen/ paracetamol; Acetaminophen Glucuronide; Acetaminophen glucuronide; Adenosine; Adenosylcobalamin; 2-Oxoglutarate; D-alanine; L-alanine; L-alanyl-L-aspartate; L-alanyl-L-glutamine; L-alanyl-L-glutamate; L-alanylglycine; L-alanyl-L-histidine; L-alanyl-L-leucine; L-alanyl-L-threonine; Allantoin; 4-Hydroxyalprazolam; 4-Hydroxyalprazolam Glucuronide; Alpha-Hydroxyalprazolam; Alpha-Hydroxyalprazolam Glucuronide; Desmethylalfentanil (AM14); Desmethylalfentanil Glucuronide (AM14 Glucuronide); AM1c (cyclosporine); AM1c-glucuronide (cyclosporine); N-(4-Hydroxyphenyl)Propanamide (AM5); N-(4-Hydroxyphenyl)Propanamide Glucuronide (AM5 Glucuronide); Desmethylnoralfentanil (AM6); Desmethylnoralfentanil Glucuronide (AM6 Glucuronide); Amiodarone; Carboxylamiodarone (M12); Carboxylamiodarone Glucuronide (M19); Amiodarone Glucuronide (M16); 4-Aminobenzoylglycine; 4-Aminobenzoylglycine Glucuronide; Oxidation Product Of M3 M6; Amantadine M6 Glucuronide; 7-Amino Nitrozepam; L-arabinose; Arbutin; L-arginine; L-asparagine; arsenite; arsenate; L-aspartate; atorvastatin-acid; atorvastatin-acyl-glucuronide / G2; atorvastatin-ether-glucuronide -G1; atorvastatin-lactone; atorvastatin-lactone-ether-glucuronide / G3; (Bis-(P-Hydroxyphenyl)-Pyridyl-2-Methane; Bis-(P-Hydroxy-Phenyl)-Pyridyl-2-Methane Glucuronide; BILR 355; BILR M10; BILR M12; BILR M14; BILR M15.

Boundary reactions, extracellular space, both ways: BILR M16; BILR M7; Bosentan; Bosentan Glucuronide; Biotin; Butyrate; butanesulfonate; benzoate; Benzoic Acid Glucuronide; Benzamide; calcium(2+); S-carboxy ibuprofen; S-carboxy ibuprofen glucuronide; Cob(I)alamin; Cob(II)alamin; Carbamazepine; Carbamazepine Glucuronide; Cadmium; CD6168; CD6168 Glucuronide; L-cysteinylglycine; Chloramphenicol; Chloramphenicol 3-Glucuronide; Choline; Cholate; Citrate; Chloride; Celecoxib; Carboxycelecoxib; Carboxycelecoxib Glucuronide; Celecoxib Glucuronide; Clopidogrel Carboxylic Acid; Clopidogrel Acyl-Beta-D-Glucuronide; Carbon dioxide; Co2+; L-Carnitine; cerivastatin-M1; cerivastatin-M23; cytosine; crotonobetaine; Cu2+; cerivastatin-M1-glucuronide; cerivastatin-M23-glucuronide; Cyanate; Cytidine; Clonazepam; Deaminated Amiodarone (M5); Deaminated Amiodarone Glucuronide (M14); 2-deoxyadenosine; Diclofenac; Diclofenac Acyl Glucuronide; deoxycholic acid; Deoxycytidine; Di-N-Desethylamiodarone (DDEA); Di-N-Desethylamiodarone Glucuronide Conjugate (DDEA_Glc); Desmethylastemizole; Desmethylastemozole Glucuronide; Gemcitabine; 2,2-Difluorodeoxyuridine; glycochenodeoxycholate; Deoxyguanosine; 5,6-Dihydro-5-fluorouracil; 2,3-dihydroxicinnamic acid; 3-(2,3-Dihydroxyphenyl)propanoate; Digoxin; Digoxin 16-Glucuronide; Deoxyinosine; Deleobuvir; Deleobuvir Glucuronide; Dimethylamine; Dimethyl sulfide; Dimethyl sulfoxide; 5-O-Desmethyl Donepezil; 6-O-Desmethyldonepezil; Donepezil Metabolite M11; Donepezil Metabolite M12; Donepezil Metabolite M13; Donepezil Metabolite M14; Donepezil Metabolite M9; Etravarine Dihydroxylated (M4, M5, M6); Etravarine Dihydroxylated Glucuronide; Dihydroxyvoriconazole; Dihydroxyvoriconazole Glucuronide; Dopamine; 2-deoxy-D-ribose; Deoxyuridine; Dextrorphan; Dextrorphan O-Glucuronide; Efavirenz; Efavirenz Glucuronide; Eltrombopag; Eltrombopag Glucuronide (M2); Eltrombopag M3 (Glucuronide Conjugate); Eltrombopag M4 (Glucuronide Conjugate); Estradiol c; 17beta-estradiol 3-glucosiduronic acid; Estriol c; 16-Glucuronide-estriol; Estrone cytosol; estrone 3-glucosiduronic acid; Ethanolamine; ethanesulfonate; Ethanol; Ezetimibe; Ezetimibe Glucuronide; formaldehyde; 5-Fluorocytosine; Fe2+; Fe3+; Ferrichrome; Folate; Formate; D-Fructose; D-Fructuronate; L-Fucose 1-phosphate; Fumarate; fluvastatin; fluvstatin-glucuronide; des-isopropyl-dihydro-fluvastatin-tetranor; des-isopropyl-dihydro-fluvastatin-tetranor-glucuronide; D-Glucose 6-phosphate; D-Galactose; D-Galactarate; D-Galactonate; galactitol; D-Galacturonate; D-Glucosamine; gamma-butyrobetaine; glycocholate; glucuronide-conjugate of 3-methoxy-acetaminophen; D-glucose; D-gluconate; D-glucarate(2-); D-glucuronate; L-glutamine; Galantamine; Galantamine Glucuronide; L-glutamate; Glycine; Glycyl-L-asparagine; Glycyl-L-aspartate; glycine betaine; Glycerol; Glycerol 3-phosphate; glycolate; Gly-Cys; Glycyl-L-glutamine; Glycyl-L-glutamate; Glycylleucine; Glycyl-L-methionine.

Boundary reactions, extracellular space, both ways: Glycylphenylalanine; Glycylproline; Glycyl-L-tyrosine; Gemfibrozil; Gemfibrozil 1-O-Beta-Glucuronide; Gemfibrozil M1 (4-Ring Hydroxylated Metabolite); Gemfibrozil M2 (Benzyl Alcohol Metabolite); Gemfibrozil M3 (Benzoic Acid Metabolite); M3 Glucuronide; M2 Glucuronide; M1 Glucuronide; Guanosine; glucuronide-thiomethyl-acetaminophen conjugate; proton; Hydrogen; Water; Hexadecanoate (n-C16:0); hexanesulfonate; Hg2+; L-histidine; Hesperetin; Hesperetin 3,7-Diglucuronide; Hesperetin 3-O-Glucuronide (Aglycone Of Hesperidin); Hesperetin 3-O-Sulfate; Hesperetin 3-O-Glucuronide 7-Sulfate; Hesperetin 7-O-Glucuronide (Aglycone Of Hesperidin); Hesperetin 7-O-Sulfate; Hesperetin 7-O-Glucuronide 3-Sulfate; Hypoxanthine; ibuprofen-S; ibuprofen acyl glucuronide; L-Idonate; L-isoleucine; Indomethacin; Indomethacin Glucuronide; indole-3-acetate; Indole; Inosine; Indinavir; Indanyl Glucuronide M1; Isethionic acid; Isoniazid; Isosorbide 5-Mononitrate; Isosorbide 5-Mononitrate 2-Beta-D-Glucuronide; potassium; Ketoprofen (2-(3-Benzoylphenyl)Propionic Acid); Ketoprofen Glucuronide; D-lactate; L-lactate; Lactulose; Lactose; L-leucine; Losartan-E3174/ losartan-M6; Losartan; Losartan-N1-glucuronide; Losartan-M4 (glucuronide derivative); Losartan-N2-glucuronide / Losartan-M7; L-lysine; L-malate; Maltose; Maltohexaose; maltotriose; D-Mannose; D-Mannose 6-phosphate; mannotriose (beta-1,4); Midazolam; Midazolam Glucuronide; Midazolam-Glucuronide; Melibiose; methanol; D-Methionine; L-methionine; L-methionyl-L-alanine; L-methionine-R-sulfoxide; L-Methionine Sulfoxide; magnesium; Misonidazole; Misonidazole Glucuronide; Mn2+; D-Mannitol; 3-(n-Morpholino)Propanesulfonic Acid; Menaquinone 7; Menaquinone 8; Morphine; Morphine 3-Glucuronide; Morphine 6-Glucuronide; methanesulfonate; Metronidazole; Metronidazole Beta-D-Glucuronide; Sodium; Nicotinate; Nicotinamide; Nitrosochloramphenicol; Ammonium; NMN; Nitrite; Nitrate; Nisoldipine (M5); Nisoldipine (M5) Glucuronide; Norverapamil; Norverapamil Glucuronide; Nitrazepam, Benzalin, Neozepam; O2; octadecanoate (n-C18:0); O-Desmethylepigalantamine; O-Desmethylepigalantamine Glucuronide; O-Desmethylgalantamine; O-Desmethylgalantamine Glucuronide; Etravarine Monohydroxylated (M1, M2, M3); Etravarine Monohydroxylated Glucuronide (M7); P-Hydroxyphenobarbital; Phenobarbital O-Glucuronide; Ornithine; oxalate(2-); phenylacetate; Lead; p-Cresol; L-phenylalanine; Protoheme; p-hydroxyphenylpropionic acid; 3-(3-Hydroxyphenyl)Propionate Glucuronide; Phenacetin Glucuronide; hydrogenphosphate; Pimelate; (R)-Pantothenate; Propionate; Diphosphate; Phenylpropanoate; L-proline; Probenecid; Probenecid Acyl Beta-D-Glucuronide; Prontosil; Prontosil Glucuronide; Propranolol; Propranolol Glucuronide; Paroxetine Mi; Paroxetine Mii; Paroxetine Mii Glucuronide; Paroxetine Mi Glucuronide; Putrescine; pitavastatin; pitavastatin-glucuronide; pravastatin; pravastatin glucuronide; Pyridoxamine; Pyridoxal; Pyridoxine; R406; Lactam N-Glucuronide Of R406; R529.

Boundary reactions, extracellular space, both ways: Glucuronide R529; R788 (Fostamatinib); Regorafenib; regorafenib-N-ß-glucuronide; Repaglinide; Repaglinide Acyl-Beta-D-Glucuronide; D-ribose; Riboflavin; L-Rhamnose; SKF 104557 (N-Despropyl Ropinirole); SKF 104557 Carbamyl Glucuronide; SKF 96990; SKF 96990 Glucuronide; Hydroxy Ropinirole; SKF 89124 Glucuronide; rosuvastatin; rosuvastatin-glucuronide; Salicin; Sb-611855 (Intermediate Of M3); Sb_Y (Intermediate Of M4); D-glucitol; SCH 488128; SCH 57871; SCH 57871 Glucuronide; selenate; selenite; D-serine; L-serine; Nw 1689 (N-Dealkylated Safinamide); Nw 1689 Acyl Glucuronide; Sulfathiazole; Sulfathiazole Glucuronide; Siroheme; simvastatin-acyl-glucuronide; 2-Sulfamoylacetylphenol; 2-Sulfamoylacetylphenol Glucuronide; simvastatin dihydroxy acid form; SN-38; SN38 glucuronide; sulfate; Spermidine; Sulfinpyrazone; Sulfinpyrazone Glucuronide; Sulfinpyrazone Sulfone; Sulfinpyrazone Sulfone Glucuronide; Sitagliptin; Sitagliptin M3 (Ether Glucuronide Conjugate Of A Hydroxylated Derivative); Sitagliptin M4 (N-Carbomyl Glucuronide Conjugate); Succinate; Sucrose; sulfoacetate; D-Tagaturonate; N-(2-Methyl-3-Chlorophenyl)-Anthranilic Acid; Taurine; taurocholate; taurochenodeoxycholate; Taurodeoxycholic acid; Troglitazone; Troglitazone Glucuronide; 5,6,7,8-Tetrahydrofolate; Thiamin; L-threonine; thiomethyl-sulphoxide-conjugate-acetaminophen; Thymidine; Tolfenamic Acid; Tolfenamic Acid 1A; Tolfenamic Acid 1B; Tolfenamic Acid 1X; Tolfenamic Acid 2; Tolfenamic Acid 2A; Tolfenamic Acid 3; Tolfenamic Acid 4; N-(2-Hydroxymethyl-3-Chlorophenyl)-Anthranilic Acid; N-(2-Hydroxymethyl-3-Chloro-4-Hydroxyphenyl)-Anthranilic Acid; N-(2-Formyl-3-Chlorophenyl) Anthranilic Acid; N-(2-Methyl-3- Chloro-4-Hydroxyphenyl)-Anthranilic Acid; Tolfenamic Acid M4A; N-(2-Methyl-3-Chloro-5-Hydroxyphenyl)-Anthranilic Acid; Tolfenamic Acid M5A; Tolfenamic Acid M5B; N-(2-Carboxy-3-Chlorophenyl)-Anthranilic Acid; N-(2-Methyl-3-Chloro-4-Metoxyphenyl)-Anthranilic Acid; Telmisartan; Telmisartan Glucuronide; trimethylamine; thiomethyl-conjugate-acetaminophen; Trimethylamine N-oxide; Tolcapone; Tolcapone N-Acetyl Amino Metabolite; Tolcapone N-Acetyl Amino Glucuronide; Tolcapone Amine Derivative; Tolcapone Amine Glucuronide; Tolcapone 3-Beta-D-Glucuronide; Tempol 1-O-Glucuronide And 4-O-Glucoside; Tempol 4-O-Glucoside; Tempol 4-O-Glucuronide; Tempol Hydroxylamine; Trehalose; L-tryptophan; thiomethyl-sulphoxide-acetaminophen-glucuronide; thiosulfate(2-); tetradecanoate (n-C14:0); L-tyrosine; uracil; Uridine; L-valine; Xanthine; aldehydo-D-xylose; Zinc.

Genes: A171_RS22930, A171_RS04705, A171_RS05340, A171_RS13460, A171_RS01850, A171_RS06515, WP_001545035.1, A171_RS10105, A171_RS09875, WP_000918827.1, A171_RS06505, WP_001309471.1, A171_RS19245, A171_RS10040, A171_RS00485, A171_RS20005, WP_001281242.1, A171_RS14560, A171_RS05935, A171_RS06500, WP_000059111.1, A171_RS12715, A171_RS05105, WP_000004443.1, A171_RS08855, A171_RS15150, A171_RS03715, A171_RS08820, A171_RS17835, A171_RS09105, A171_RS05095, A171_RS03980, A171_RS12060, A171_RS11655, A171_RS07480, A171_RS02620, A171_RS06495, A171_RS21040, A171_RS00200, A171_RS22920, A171_RS17435, A171_RS01325, A171_RS05335, A171_RS08650, A171_RS16685, A171_RS17420, A171_RS08705, A171_RS08695, A171_RS07485, A171_RS03995, A171_RS08765, A171_RS08710, A171_RS17425, A171_RS08805, A171_RS04345, A171_RS10885, A171_RS08730, A171_RS08655, A171_RS08775, A171_RS08800, A171_RS01925, A171_RS08770, A171_RS08810, A171_RS08720, A171_RS08745, A171_RS08750, A171_RS08740, A171_RS09300, A171_RS13495, A171_RS09110, A171_RS09880, A171_RS07105, A171_RS09295, A171_RS08700, A171_RS08715, A171_RS08795, A171_RS01330, A171_RS17430, A171_RS08690, A171_RS08725, A171_RS02610, A171_RS17440, A171_RS08470, A171_RS08760, A171_RS05100, A171_RS12045, A171_RS08780, A171_RS08785, A171_RS08755, A171_RS08735, A171_RS03985, A171_RS09405, A171_RS01830, A171_RS20055, A171_RS08685, A171_RS21215, A171_RS16635, A171_RS07100, A171_RS05090, WP_000437371.1, A171_RS09870, A171_RS09925, A171_RS14100, A171_RS08815, A171_RS12055, A171_RS06490, WP_000239730.1, A171_RS09385, WP_001031055.1, A171_RS05085, A171_RS12450